One subsystem of 645463.57 (emmamglass/PATHGENN), a genome-scale metabolic model of Clostridioides difficile R20291: 3 reactions and 6 genes.
The model file names no subsystems; reactions are grouped by the subsystem or pathway that their identifiers have in BiGG, VMH, KEGG or MetaCyc, so a group may be only a fragment of its pathway.
The model names genes by KEGG entries, such as hpaz:K756_11830. These are probably homologs, not this organism's own genes.

1. (5-L-Glutamyl)-Peptide:Taurine 5-Glutamyltransferase, EC 2.3.2.2
   Taurine + (5-L-Glutamyl)-peptide <-> 5-Glutamyl-taurine + Peptide  (cytosol)
   Genes: hpaz:K756_11830 or cdf:CD630_15340

2. Acetyl-Coa:Phosphate Acetyltransferase, EC 2.3.1.8
   Phosphate + Acetyl-CoA <-> Acetylphosphate + CoA  (cytosol)
   Genes: cdc:CD196_2524 or pdc:CDIF630_02124 or rtg:NCTC13098_06494

3. Acetate Kinase (Ec:2.7.2.1), EC 2.7.2.15
   ATP + Acetate <-> ADP + Acetylphosphate  (cytosol)
   Genes: cdf:CD630_11750

Genes: hpaz:K756_11830, cdf:CD630_15340, cdc:CD196_2524, pdc:CDIF630_02124, rtg:NCTC13098_06494, cdf:CD630_11750

Subsystem: Taurine and hypotaurine metabolism